One subsystem of AGORA2 Bacteroides uniformis dnLKV2, a genome-scale metabolic model of Bacteroides uniformis dnLKV2, version 2.01: 15 reactions and 11 genes.

1. O-Acylcarnitine acylhydrolase
   H2O + O-Acylcarnitine ⇌ R total + L-Carnitine + H+  (cytosol)
   Genes: pgl [WP_005828055.1]

2. Acetyl Coenzyme A Carboxylase, EC 6.4.1.2
   Acetyl-CoA + ATP + Bicarbonate → ADP + H+ + Malonyl-CoA + phosphate  (cytosol)
   Genes: C801_RS13035

3. Malonyl Coenzyme A-Acp Transacylase, EC 2.3.1.85
   acyl carrier protein + Malonyl-CoA ⇌ CoA + Malonyl-[acyl-carrier protein]  (cytosol)
   Genes: WP_016273743.1 or C801_RS13720

4. Acetyl Coenzyme A Acp Transacylase, EC 2.3.1.38
   acyl carrier protein + Acetyl-CoA ⇌ Acetyl-ACP + CoA  (cytosol)
   Genes: (C801_RS12415 or C801_RS19555 or C801_RS18025) and C801_RS01150

5. fatty-acid-CoA thioesterase (hexadecanoate), EC 3.1.2.2, 3.1.2.22
   H2O + Palmitoyl-CoA (n-C16:0CoA) → CoA + H+ + Hexadecanoate (n-C16:0)  (cytosol)
   Genes: C801_RS08730

6. fatty-acid-CoA thioesterase (octadecanoate), EC 3.1.2.2
   H2O + Stearoyl-CoA (n-C18:0CoA) → CoA + H+ + octadecanoate (n-C18:0)  (cytosol)
   Genes: C801_RS08730

7. fatty-acid-CoA thioesterase (octadecenoate)
   H2O + Octadecenoyl-CoA (n-C18:1CoA) → CoA + H+ + octadecenoate (n-C18:1)  (cytosol)
   Genes: C801_RS08730

8. Palmitoyl Coenzyme A Hydrolase, EC 3.1.2.2
   H2O + alpha-Linolenoyl-CoA → CoA + H+ + alpha-linolenate  (cytosol)
   Genes: C801_RS08730

9. Palmitoyl Coenzyme A Hydrolase, EC 3.1.2.2
   H2O + timnodonyl coenzyme A → CoA + H+ + timnodonic acid C20:5, n-3  (cytosol)
   Genes: C801_RS08730

10. Palmitoyl Coenzyme A Hydrolase, EC 3.1.2.2
   cervonyl coenzyme A + H2O → CoA + cervonic acid, C22:6 n-3 + H+  (cytosol)
   Genes: C801_RS08730

11. Palmitoyl Coenzyme A Hydrolase, EC 3.1.2.2
   H2O + linoleic coenzyme A → CoA + H+ + linoleate  (cytosol)
   Genes: C801_RS08730

12. Palmitoyl Coenzyme A Hydrolase, EC 3.1.2.2
   H2O + gamma-linolenoyl-CoA(4-) → CoA + H+ + gamma-linolenate  (cytosol)
   Genes: C801_RS08730

13. Palmitoyl Coenzyme A Hydrolase, EC 3.1.2.2
   dihomo-gamma-linolenyl coenzyme A + H2O → CoA + dihomo-gamma-linolenic acid (n-6) + H+  (cytosol)
   Genes: C801_RS08730

14. Palmitoyl Coenzyme A Hydrolase, EC 3.1.2.2
   arachidonoyl-CoA(4-) + H2O → arachidonate + CoA + H+  (cytosol)
   Genes: C801_RS08730

15. Palmitoyl-CoA:retinol O-acyltransferase
   O2 + Palmitoyl-CoA (n-C16:0CoA) + All-trans-Retinol → Retinyl Palmitate + CoA + H2O  (cytosol)
   Genes: C801_RS04320 or pta [WP_005824889.1]

Genes: pgl, C801_RS13035, C801_RS12415, C801_RS19555, C801_RS18025, C801_RS01150, C801_RS08730, WP_016273743.1, C801_RS13720, C801_RS04320, pta

Subsystem: Fatty acid oxidation